Fructose and mannose metabolism in Gardnerella vaginalis 409-05
Subsystem of 553190.4 (emmamglass/Bacterial_Pathogens_GENRE_Database), a genome-scale metabolic model of Gardnerella vaginalis 409-05. It holds 4 reactions and 4 genes.
The model file names no subsystems; reactions are grouped by the subsystem or pathway that their identifiers have in BiGG, VMH, KEGG or MetaCyc, so a group may be only a fragment of its pathway.
Identifiers like gva:HMPREF0424_0114 are KEGG genes, often of other species, which seem to stand in for this genome's matching genes.

1. D-Fructose 1-phosphate D-glyceraldehyde-3-phosphate-lyase, EC 4.1.2.13
   D-fructose-1-phosphate ⇌ D-Glyceraldehyde + Glycerone-phosphate  (cytosol)
   Genes: gva:HMPREF0424_0114

2. D-Mannose 6-phosphate 1,6-phosphomutase, EC 5.4.2.8
   D-Mannose1-phosphate ⇌ D-mannose-6-phosphate  (cytosol)
   Genes: fsl:EJO69_03760

3. ATP:D-fructose 6-phosphotransferase, EC 2.7.1.1, 2.7.1.4
   ATP + D-Fructose ⇌ ADP + H+ + 6-O-phosphonato-beta-D-fructofuranose  (cytosol)
   Genes: gva:HMPREF0424_0462

4. Protein-N(pai)-phosphohistidine:sugar N(pai)-phosphotransferase, EC 2.7.1.69
   D-Mannitol + Protein N-pros-phosphohistidine ⇌ 1-O-phosphonato-D-mannitol + Protein histidine  (cytosol)
   Genes: dat:HRM2_08670

Genes: gva:HMPREF0424_0114, fsl:EJO69_03760, gva:HMPREF0424_0462, dat:HRM2_08670